Biosynthesis of secondary metabolites - Kitasatospora sp. MMS16-BH015 (part 1 of 3)
KEGG pathway kit01110
Organism: Kitasatospora sp. MMS16-BH015 (Prokaryotes > Bacteria > Actinomycetota > Kitasatospora)
Genes are placed on KEGG's reference pathway by orthology. The organism may not use every step.
Only part of this genome's gene assignments is listed here.
Class: Pathway map

[Valine/isoleucine biosynthesis, pyruvate => valine / 2-oxobutanoate => isoleucine (module M00019, complete in this genome)]
Step 1: Pyruvate <=> (S)-2-Acetolactate. (S)-2-Acetolactate + CO2 <=> 2 Pyruvate (R00226, EC 2.2.1.6). Catalysed by acetolactate synthase I/II/III large subunit: CFP65_0282, CFP65_5081; acetolactate synthase I/III small subunit: CFP65_5082.
Step 2: (S)-2-Acetolactate <=> 3-Hydroxy-3-methyl-2-oxobutanoic acid (R05071, EC 1.1.1.86). Catalysed by ketol-acid reductoisomerase: CFP65_5083.
Step 3: 3-Hydroxy-3-methyl-2-oxobutanoic acid <=> (R)-2,3-Dihydroxy-3-methylbutanoate. (R)-2,3-Dihydroxy-3-methylbutanoate + NADP+ <=> 3-Hydroxy-3-methyl-2-oxobutanoic acid + NADPH + H+ (R04440, EC 1.1.1.86). Catalysed by ketol-acid reductoisomerase: CFP65_5083.
  Alternative to steps 2-3: (S)-2-Acetolactate => (R)-2,3-Dihydroxy-3-methylbutanoate. (R)-2,3-Dihydroxy-3-methylbutanoate + NADP+ <=> (S)-2-Acetolactate + NADPH + H+ (R04439, EC 1.1.1.86). Catalysed by ketol-acid reductoisomerase: CFP65_5083.
Step 4: (R)-2,3-Dihydroxy-3-methylbutanoate <=> 3-Methyl-2-oxobutanoic acid. (R)-2,3-Dihydroxy-3-methylbutanoate <=> 3-Methyl-2-oxobutanoic acid + H2O (R04441, EC 4.2.1.9). Catalysed by dihydroxy-acid dehydratase: CFP65_3166.
Step 5: 3-Methyl-2-oxobutanoic acid <=> L-Valine. L-Valine + 2-Oxoglutarate <=> 3-Methyl-2-oxobutanoic acid + L-Glutamate (R01214, EC 2.6.1.42). Catalysed by branched-chain amino acid aminotransferase: CFP65_1096, CFP65_1608, CFP65_5094.
Step 6: New starting compound: 2-Oxobutanoate <=> (S)-2-Aceto-2-hydroxybutanoate. Pyruvate + 2-Oxobutanoate <=> (S)-2-Aceto-2-hydroxybutanoate + CO2 (R08648, EC 2.2.1.6). Catalysed by acetolactate synthase I/II/III large subunit: CFP65_0282, CFP65_5081; acetolactate synthase I/III small subunit: CFP65_5082.
Step 7: (S)-2-Aceto-2-hydroxybutanoate <=> (R)-3-Hydroxy-3-methyl-2-oxopentanoate (R05069, EC 1.1.1.86). Catalysed by ketol-acid reductoisomerase: CFP65_5083.
Step 8: (R)-3-Hydroxy-3-methyl-2-oxopentanoate <=> (R)-2,3-Dihydroxy-3-methylpentanoate. (R)-2,3-Dihydroxy-3-methylpentanoate + NADP+ <=> (R)-3-Hydroxy-3-methyl-2-oxopentanoate + NADPH + H+ (R05068, EC 1.1.1.86). Catalysed by ketol-acid reductoisomerase: CFP65_5083.
Step 9: (R)-2,3-Dihydroxy-3-methylpentanoate <=> (S)-3-Methyl-2-oxopentanoic acid. (R)-2,3-Dihydroxy-3-methylpentanoate <=> (S)-3-Methyl-2-oxopentanoic acid + H2O (R05070, EC 4.2.1.9). Catalysed by dihydroxy-acid dehydratase: CFP65_3166.
Step 10: (S)-3-Methyl-2-oxopentanoic acid <=> L-Isoleucine. L-Isoleucine + 2-Oxoglutarate <=> (S)-3-Methyl-2-oxopentanoic acid + L-Glutamate (R02199, EC 2.6.1.42). Catalysed by branched-chain amino acid aminotransferase: CFP65_1096, CFP65_1608, CFP65_5094.

[Histidine biosynthesis, PRPP => histidine (module M00026, complete in this genome)]
Step 1: 5-Phospho-alpha-D-ribose 1-diphosphate <=> 1-(5-Phospho-D-ribosyl)-ATP. 1-(5-Phospho-D-ribosyl)-ATP + Diphosphate <=> ATP + 5-Phospho-alpha-D-ribose 1-diphosphate (R01071, EC 2.4.2.17). Catalysed by ATP phosphoribosyltransferase: CFP65_0697.
Step 2: 1-(5-Phospho-D-ribosyl)-ATP <=> Phosphoribosyl-AMP. 1-(5-Phospho-D-ribosyl)-ATP + H2O <=> Phosphoribosyl-AMP + Diphosphate (R04035, EC 3.6.1.31). Catalysed by phosphoribosyl-ATP pyrophosphohydrolase: CFP65_0698.
Step 3: Phosphoribosyl-AMP <=> 5-(5-Phospho-D-ribosylaminoformimino)-1-(5-phosphoribosyl)-imidazole-4-carboxamide. Phosphoribosyl-AMP + H2O <=> 5-(5-Phospho-D-ribosylaminoformimino)-1-(5-phosphoribosyl)-imidazole-4-carboxamide (R04037, EC 3.5.4.19). Catalysed by phosphoribosyl-AMP cyclohydrolase: CFP65_1767.
Step 4: 5-(5-Phospho-D-ribosylaminoformimino)-1-(5-phosphoribosyl)-imidazole-4-carboxamide <=> N-(5'-Phospho-D-1'-ribulosylformimino)-5-amino-1-(5''-phospho-D-ribosyl)-4-imidazolecarboxamide (R04640, EC 5.3.1.16). Catalysed by phosphoribosyl isomerase A: CFP65_1774.
Step 5: N-(5'-Phospho-D-1'-ribulosylformimino)-5-amino-1-(5''-phospho-D-ribosyl)-4-imidazolecarboxamide <=> D-erythro-1-(Imidazol-4-yl)glycerol 3-phosphate. N-(5'-Phospho-D-1'-ribulosylformimino)-5-amino-1-(5''-phospho-D-ribosyl)-4-imidazolecarboxamide + L-Glutamine <=> D-erythro-1-(Imidazol-4-yl)glycerol 3-phosphate + 1-(5'-Phosphoribosyl)-5-amino-4-imidazolecarboxamide + L-Glutamate (R04558, EC 4.3.2.10). Catalysed by imidazole glycerol-phosphate synthase subunit HisF: CFP65_1772; imidazole glycerol-phosphate synthase subunit HisH: CFP65_1775.
Step 6: D-erythro-1-(Imidazol-4-yl)glycerol 3-phosphate <=> 3-(Imidazol-4-yl)-2-oxopropyl phosphate. D-erythro-1-(Imidazol-4-yl)glycerol 3-phosphate <=> 3-(Imidazol-4-yl)-2-oxopropyl phosphate + H2O (R03457, EC 4.2.1.19). Catalysed by imidazoleglycerol-phosphate dehydratase: CFP65_1777.
Step 7: 3-(Imidazol-4-yl)-2-oxopropyl phosphate <=> L-Histidinol phosphate. L-Histidinol phosphate + 2-Oxoglutarate <=> 3-(Imidazol-4-yl)-2-oxopropyl phosphate + L-Glutamate (R03243, EC 2.6.1.9). Catalysed by histidinol-phosphate aminotransferase: CFP65_1221, CFP65_1778, CFP65_3473, CFP65_3905, CFP65_5432, CFP65_5548.
Step 8: L-Histidinol phosphate <=> L-Histidinol. L-Histidinol phosphate + H2O <=> L-Histidinol + Orthophosphate (R03013, EC 3.1.3.15). Catalysed by histidinol-phosphatase: CFP65_4874, CFP65_5841.
Step 9: L-Histidinol <=> L-Histidinal. L-Histidinol + NAD+ <=> L-Histidinal + NADH + H+ (R03012, EC 1.1.1.23). Catalysed by histidinol dehydrogenase: CFP65_1779.
Step 10: L-Histidinal <=> L-Histidine. L-Histidinal + H2O + NAD+ <=> L-Histidine + NADH + H+ (R01163, EC 1.1.1.23). Catalysed by histidinol dehydrogenase: CFP65_1779.

[Heme biosynthesis, plants and bacteria, glutamate => heme (module M00121, complete in this genome)]
Step 1: L-Glutamate <=> L-Glutamyl-tRNA(Glu). tRNA(Glu) + L-Glutamate + ATP <=> L-Glutamyl-tRNA(Glu) + Diphosphate + AMP (R05578, EC 6.1.1.17). Catalysed by glutamyl-tRNA synthetase: CFP65_5106.
Step 2: L-Glutamyl-tRNA(Glu) <=> (S)-4-Amino-5-oxopentanoate. L-Glutamyl-tRNA(Glu) + NADPH + H+ <=> (S)-4-Amino-5-oxopentanoate + tRNA(Glu) + NADP+ (R04109, EC 1.2.1.70). Catalysed by glutamyl-tRNA reductase: CFP65_3146.
Step 3: (S)-4-Amino-5-oxopentanoate <=> 5-Aminolevulinate. 5-Aminolevulinate <=> (S)-4-Amino-5-oxopentanoate (R02272, EC 5.4.3.8). Catalysed by glutamate-1-semialdehyde 2,1-aminomutase: CFP65_3067.
Step 4: 5-Aminolevulinate <=> Porphobilinogen. 2 5-Aminolevulinate <=> Porphobilinogen + 2 H2O (R00036, EC 4.2.1.24). Catalysed by porphobilinogen synthase: CFP65_3143, CFP65_3313.
Step 5: Porphobilinogen <=> Hydroxymethylbilane. 4 Porphobilinogen + H2O <=> Hydroxymethylbilane + 4 Ammonia (R00084, EC 2.5.1.61). Catalysed by hydroxymethylbilane synthase: CFP65_0117, CFP65_3145, CFP65_3314.
Step 6: Hydroxymethylbilane <=> Uroporphyrinogen III. Hydroxymethylbilane <=> Uroporphyrinogen III + H2O (R03165, EC 4.2.1.75). Catalysed by uroporphyrinogen-III synthase: CFP65_2688; uroporphyrinogen III methyltransferase / synthase: CFP65_3144.
Step 7: Uroporphyrinogen III <=> Coproporphyrinogen III. Uroporphyrinogen III <=> Coproporphyrinogen III + 4 CO2 (R03197, EC 4.1.1.37). Catalysed by uroporphyrinogen decarboxylase: CFP65_5395.
Step 8: Coproporphyrinogen III <=> Protoporphyrinogen IX. Coproporphyrinogen III + 2 S-Adenosyl-L-methionine <=> Protoporphyrinogen IX + 2 CO2 + 2 L-Methionine + 2 5'-Deoxyadenosine (R06895, EC 1.3.98.3). Catalysed by oxygen-independent coproporphyrinogen III oxidase: CFP65_1379.
Step 9: Protoporphyrinogen IX <=> Protoporphyrin. Protoporphyrinogen IX + 3 Oxygen <=> Protoporphyrin + 3 Hydrogen peroxide (R03222, EC 1.3.3.4). Catalysed by protoporphyrinogen/coproporphyrinogen III oxidase: CFP65_0187, CFP65_5400.
Step 10: Protoporphyrin <=> Heme. Protoporphyrin + Fe2+ <=> Heme + 2 H+ (R00310, EC 4.98.1.1). Catalysed by protoporphyrin/coproporphyrin ferrochelatase: CFP65_5295.

[C5 isoprenoid biosynthesis, non-mevalonate pathway (module M00096, complete in this genome)]
Step 1: D-Glyceraldehyde 3-phosphate + Pyruvate <=> 1-Deoxy-D-xylulose 5-phosphate. Pyruvate + D-Glyceraldehyde 3-phosphate <=> 1-Deoxy-D-xylulose 5-phosphate + CO2 (R05636, EC 2.2.1.7). Catalysed by 1-deoxy-D-xylulose-5-phosphate synthase: CFP65_0692, CFP65_5374, CFP65_6587, CFP65_6976.
Step 2: 1-Deoxy-D-xylulose 5-phosphate <=> 2-C-Methyl-D-erythritol 4-phosphate. 2-C-Methyl-D-erythritol 4-phosphate + NADP+ <=> 1-Deoxy-D-xylulose 5-phosphate + NADPH + H+ (R05688, EC 1.1.1.267). Catalysed by 1-deoxy-D-xylulose-5-phosphate reductoisomerase: CFP65_2470.
Step 3: 2-C-Methyl-D-erythritol 4-phosphate <=> 4-(Cytidine 5'-diphospho)-2-C-methyl-D-erythritol. 2-C-Methyl-D-erythritol 4-phosphate + CTP <=> 4-(Cytidine 5'-diphospho)-2-C-methyl-D-erythritol + Diphosphate (R05633, EC 2.7.7.60). Catalysed by 2-C-methyl-D-erythritol 4-phosphate cytidylyltransferase: CFP65_3258.
Step 4: 4-(Cytidine 5'-diphospho)-2-C-methyl-D-erythritol <=> 2-Phospho-4-(cytidine 5'-diphospho)-2-C-methyl-D-erythritol. 4-(Cytidine 5'-diphospho)-2-C-methyl-D-erythritol + ATP <=> 2-Phospho-4-(cytidine 5'-diphospho)-2-C-methyl-D-erythritol + ADP (R05634, EC 2.7.1.148). Catalysed by 4-diphosphocytidyl-2-C-methyl-D-erythritol kinase: CFP65_4603, CFP65_6967.
Step 5: 2-Phospho-4-(cytidine 5'-diphospho)-2-C-methyl-D-erythritol <=> 2-C-Methyl-D-erythritol 2,4-cyclodiphosphate. 2-Phospho-4-(cytidine 5'-diphospho)-2-C-methyl-D-erythritol <=> 2-C-Methyl-D-erythritol 2,4-cyclodiphosphate + CMP (R05637, EC 4.6.1.12). Catalysed by 2-C-methyl-D-erythritol 2,4-cyclodiphosphate synthase: CFP65_3257.
Step 6: 2-C-Methyl-D-erythritol 2,4-cyclodiphosphate <=> 1-Hydroxy-2-methyl-2-butenyl 4-diphosphate. 2-C-Methyl-D-erythritol 2,4-cyclodiphosphate + 2 Reduced ferredoxin <=> 1-Hydroxy-2-methyl-2-butenyl 4-diphosphate + H2O + 2 Oxidized ferredoxin (R08689, EC 1.17.7.1). Catalysed by (E)-4-hydroxy-3-methylbut-2-enyl-diphosphate synthase: CFP65_0693, CFP65_2468, CFP65_6977. Alternatively: 1-Hydroxy-2-methyl-2-butenyl 4-diphosphate + H2O + Oxidized flavodoxin <=> 2-C-Methyl-D-erythritol 2,4-cyclodiphosphate + Reduced flavodoxin (R10859, EC 1.17.7.3). Catalysed by (E)-4-hydroxy-3-methylbut-2-enyl-diphosphate synthase: CFP65_0693, CFP65_2468, CFP65_6977.
Step 7: 1-Hydroxy-2-methyl-2-butenyl 4-diphosphate <=> Isopentenyl diphosphate. 1-Hydroxy-2-methyl-2-butenyl 4-diphosphate + 2 Reduced ferredoxin + 2 H+ <=> Isopentenyl diphosphate + 2 Oxidized ferredoxin + H2O (R05884, EC 1.17.7.4). Catalysed by 4-hydroxy-3-methylbut-2-en-1-yl diphosphate reductase: CFP65_0691, CFP65_0943, CFP65_0947, CFP65_4747, CFP65_6934, CFP65_6978.
Step 8: Isopentenyl diphosphate <=> Dimethylallyl diphosphate (R01123, EC 5.3.3.2). Catalysed by isopentenyl-diphosphate Delta-isomerase: CFP65_6571.

[Siroheme biosynthesis, glutamyl-tRNA => siroheme (module M00846, complete in this genome)]
Step 1: L-Glutamyl-tRNA(Glu) <=> (S)-4-Amino-5-oxopentanoate. Reaction R04109 (CFP65_3146), as in step 2 of module M00121.
Step 2: (S)-4-Amino-5-oxopentanoate <=> 5-Aminolevulinate. Reaction R02272 (CFP65_3067), as in step 3 of module M00121.
Step 3: 5-Aminolevulinate <=> Porphobilinogen. Reaction R00036 (CFP65_3143, CFP65_3313), as in step 4 of module M00121.
Step 4: Porphobilinogen <=> Hydroxymethylbilane. Reaction R00084 (CFP65_0117, CFP65_3145, CFP65_3314), as in step 5 of module M00121.
Step 5: Hydroxymethylbilane <=> Uroporphyrinogen III. Reaction R03165 (CFP65_2688, CFP65_3144), as in step 6 of module M00121.
Step 6: Uroporphyrinogen III <=> Precorrin 2. 2 S-Adenosyl-L-methionine + Uroporphyrinogen III <=> 2 S-Adenosyl-L-homocysteine + Precorrin 2 (R03194, EC 2.1.1.107). Catalysed by uroporphyrin-III C-methyltransferase / precorrin-2 dehydrogenase / sirohydrochlorin ferrochelatase: CFP65_1106; uroporphyrinogen III methyltransferase / synthase: CFP65_3144.
Step 7: Precorrin 2 <=> Sirohydrochlorin. Precorrin 2 + NAD+ <=> Sirohydrochlorin + NADH + H+ (R03947, EC 1.3.1.76). Catalysed by uroporphyrin-III C-methyltransferase / precorrin-2 dehydrogenase / sirohydrochlorin ferrochelatase: CFP65_1106.
Step 8: Sirohydrochlorin <=> Siroheme. Siroheme + 2 H+ <=> Fe2+ + Sirohydrochlorin (R02864, EC 4.99.1.4). Catalysed by uroporphyrin-III C-methyltransferase / precorrin-2 dehydrogenase / sirohydrochlorin ferrochelatase: CFP65_1106.

[Threonine biosynthesis, aspartate => homoserine => threonine (module M00018, complete in this genome)]
Step 1: L-Aspartate <=> 4-Phospho-L-aspartate. ATP + L-Aspartate <=> ADP + 4-Phospho-L-aspartate (R00480, EC 2.7.2.4). Catalysed by aspartate kinase: CFP65_3522.
Step 2: 4-Phospho-L-aspartate <=> L-Aspartate 4-semialdehyde. L-Aspartate 4-semialdehyde + Orthophosphate + NADP+ <=> 4-Phospho-L-aspartate + NADPH + H+ (R02291, EC 1.2.1.11). Catalysed by aspartate-semialdehyde dehydrogenase: CFP65_1808, CFP65_3639.
Step 3: L-Aspartate 4-semialdehyde <=> L-Homoserine. L-Homoserine + NAD+ <=> L-Aspartate 4-semialdehyde + NADH + H+ (R01773, EC 1.1.1.3). Catalysed by homoserine dehydrogenase: CFP65_4956. Alternatively: L-Homoserine + NADP+ <=> L-Aspartate 4-semialdehyde + NADPH + H+ (R01775, EC 1.1.1.3). Catalysed by homoserine dehydrogenase: CFP65_4956.
Step 4: L-Homoserine <=> O-Phospho-L-homoserine. ATP + L-Homoserine <=> ADP + O-Phospho-L-homoserine (R01771, EC 2.7.1.39). Catalysed by homoserine kinase: CFP65_4958.
Step 5: O-Phospho-L-homoserine <=> L-Threonine. O-Phospho-L-homoserine + H2O <=> L-Threonine + Orthophosphate (R01466, EC 4.2.3.1). Catalysed by threonine synthase: CFP65_4031, CFP65_4378, CFP65_4957.

[Ornithine-ammonia cycle (module M00978, complete in this genome)]
Step 1: Ammonia <=> L-Glutamine. ATP + L-Glutamate + Ammonia <=> ADP + Orthophosphate + L-Glutamine (R00253, EC 6.3.1.2). Catalysed by glutamine synthetase: CFP65_1983, CFP65_2061, CFP65_5542, CFP65_5586, CFP65_7566.
Step 2: L-Glutamine <=> Carbamoyl phosphate. 2 ATP + L-Glutamine + HCO3- + H2O <=> 2 ADP + Orthophosphate + L-Glutamate + Carbamoyl phosphate (R00575, EC 6.3.5.5). Catalysed by carbamoyl-phosphate synthase large subunit: CFP65_1018; carbamoyl-phosphate synthase small subunit: CFP65_1019.
Step 3: Carbamoyl phosphate <=> L-Citrulline. Carbamoyl phosphate + L-Ornithine <=> Orthophosphate + L-Citrulline (R01398, EC 2.1.3.3). Catalysed by ornithine carbamoyltransferase: CFP65_2412, CFP65_3403.
Step 4: L-Citrulline <=> N-(L-Arginino)succinate. ATP + L-Citrulline + L-Aspartate <=> AMP + Diphosphate + N-(L-Arginino)succinate (R01954, EC 6.3.4.5). Catalysed by argininosuccinate synthase: CFP65_1116.
Step 5: N-(L-Arginino)succinate <=> L-Arginine. N-(L-Arginino)succinate <=> Fumarate + L-Arginine (R01086, EC 4.3.2.1). Catalysed by argininosuccinate lyase: CFP65_1115.
Step 6: L-Arginine <=> CO2 + Ammonia. L-Arginine + 2 H2O <=> L-Ornithine + CO2 + 2 Ammonia (R13308, EC 3.5.3.27). Catalysed by arginine dihydrolase: CFP65_7158.

[Pantothenate biosynthesis, valine/L-aspartate => pantothenate (module M00119, complete in this genome)]
Step 1: L-Valine <=> 3-Methyl-2-oxobutanoic acid. Reaction R01214 (CFP65_1096, CFP65_1608, CFP65_5094), as in step 5 of module M00019.
Step 2: 3-Methyl-2-oxobutanoic acid <=> 2-Dehydropantoate. 5,10-Methylenetetrahydrofolate + 3-Methyl-2-oxobutanoic acid + H2O <=> Tetrahydrofolate + 2-Dehydropantoate (R01226, EC 2.1.2.11). Catalysed by 3-methyl-2-oxobutanoate hydroxymethyltransferase: CFP65_2068.
Step 3: 2-Dehydropantoate <=> (R)-Pantoate. (R)-Pantoate + NADP+ <=> 2-Dehydropantoate + NADPH + H+ (R02472, EC 1.1.1.169). Catalysed by 2-dehydropantoate 2-reductase: CFP65_1152, CFP65_3244, CFP65_5451, CFP65_5919.
Step 4: New starting compound: L-Aspartate <=> beta-Alanine. L-Aspartate <=> beta-Alanine + CO2 (R00489, EC 4.1.1.11, 4.1.1.15). Catalysed by aspartate 1-decarboxylase: CFP65_3189; glutamate decarboxylase: CFP65_2262.
Step 5: (R)-Pantoate + beta-Alanine <=> Pantothenate. ATP + (R)-Pantoate + beta-Alanine <=> AMP + Diphosphate + Pantothenate (R02473, EC 6.3.2.1). Catalysed by pantoate--beta-alanine ligase: CFP65_3188.

[Leucine biosynthesis, 2-oxoisovalerate => 2-oxoisocaproate (module M00432, complete in this genome)]
Step 1: 3-Methyl-2-oxobutanoic acid + Acetyl-CoA <=> alpha-Isopropylmalate. alpha-Isopropylmalate + CoA <=> Acetyl-CoA + 3-Methyl-2-oxobutanoic acid + H2O (R01213, EC 2.3.3.13). Catalysed by 2-isopropylmalate synthase: CFP65_2306, CFP65_5095.
Step 2: alpha-Isopropylmalate <=> (2R,3S)-3-Isopropylmalate. alpha-Isopropylmalate <=> 2-Isopropylmaleate + H2O (R03968, EC 4.2.1.33). Catalysed by 3-isopropylmalate/(R)-2-methylmalate dehydratase large subunit: CFP65_5108; 3-isopropylmalate/(R)-2-methylmalate dehydratase small subunit: CFP65_5109. Then: (2R,3S)-3-Isopropylmalate <=> 2-Isopropylmaleate + H2O (R04001, EC 4.2.1.33). Catalysed by 3-isopropylmalate/(R)-2-methylmalate dehydratase large subunit: CFP65_5108; 3-isopropylmalate/(R)-2-methylmalate dehydratase small subunit: CFP65_5109.
Step 3: (2R,3S)-3-Isopropylmalate => 4-Methyl-2-oxopentanoate. (2R,3S)-3-Isopropylmalate + NAD+ <=> (2S)-2-Isopropyl-3-oxosuccinate + NADH + H+ (R04426, EC 1.1.1.85). Catalysed by 3-isopropylmalate dehydrogenase: CFP65_5093. Then: 4-Methyl-2-oxopentanoate + CO2 <=> (2S)-2-Isopropyl-3-oxosuccinate (R01652). Non-enzymatic.

[dTDP-L-Rha biosynthesis, Glc-1P => dTDP-L-Rha (module M00793, complete in this genome)]
Step 1: D-Glucose 1-phosphate <=> dTDP-glucose. dTTP + D-Glucose 1-phosphate <=> Diphosphate + dTDP-glucose (R02328, EC 2.7.7.24). Catalysed by glucose-1-phosphate thymidylyltransferase: CFP65_2970.
Step 2: dTDP-glucose <=> dTDP-4-oxo-6-deoxy-D-glucose. dTDP-glucose <=> dTDP-4-oxo-6-deoxy-D-glucose + H2O (R06513, EC 4.2.1.46). Catalysed by dTDP-glucose 4,6-dehydratase: CFP65_2969, CFP65_5836.
Step 3: dTDP-4-oxo-6-deoxy-D-glucose <=> dTDP-4-dehydro-beta-L-rhamnose (R06514, EC 5.1.3.13). Catalysed by dTDP-4-dehydrorhamnose 3,5-epimerase: CFP65_2971.
Step 4: dTDP-4-dehydro-beta-L-rhamnose <=> dTDP-L-rhamnose. dTDP-L-rhamnose + NADP+ <=> dTDP-4-dehydro-beta-L-rhamnose + NADPH + H+ (R02777, EC 1.1.1.133). Catalysed by dTDP-4-dehydrorhamnose reductase: CFP65_2968.

[C10-C20 isoprenoid biosynthesis, bacteria (module M00364, complete in this genome)]
Step 1: Dimethylallyl diphosphate + Isopentenyl diphosphate <=> Geranyl diphosphate. Dimethylallyl diphosphate + Isopentenyl diphosphate <=> Diphosphate + Geranyl diphosphate (R01658, EC 2.5.1.1). Catalysed by geranylgeranyl diphosphate synthase, type I: CFP65_0690, CFP65_1886, CFP65_3222, CFP65_5745, CFP65_6583, CFP65_6969.
Step 2: Geranyl diphosphate + Isopentenyl diphosphate <=> trans,trans-Farnesyl diphosphate. Geranyl diphosphate + Isopentenyl diphosphate <=> Diphosphate + trans,trans-Farnesyl diphosphate (R02003, EC 2.5.1.10). Catalysed by geranylgeranyl diphosphate synthase, type I: CFP65_0690, CFP65_1886, CFP65_3222, CFP65_5745, CFP65_6583, CFP65_6969.
Step 3: trans,trans-Farnesyl diphosphate + Isopentenyl diphosphate <=> Geranylgeranyl diphosphate. trans,trans-Farnesyl diphosphate + Isopentenyl diphosphate <=> Diphosphate + Geranylgeranyl diphosphate (R02061, EC 2.5.1.29). Catalysed by geranylgeranyl diphosphate synthase, type I: CFP65_0690, CFP65_1886, CFP65_3222, CFP65_5745, CFP65_6583, CFP65_6969.

[Riboflavin biosynthesis, plants and bacteria, GTP => riboflavin/FMN/FAD (module M00125, partly present)]
Step 1: GTP <=> 2,5-Diamino-6-(5-phospho-D-ribosylamino)pyrimidin-4(3H)-one. GTP + 4 H2O <=> Formate + 2,5-Diamino-6-(5-phospho-D-ribosylamino)pyrimidin-4(3H)-one + 2 Orthophosphate (R00425, EC 3.5.4.25). Catalysed by GTP cyclohydrolase II: CFP65_6470; 3,4-dihydroxy 2-butanone 4-phosphate synthase / GTP cyclohydrolase II: CFP65_0700.
Step 2: 2,5-Diamino-6-(5-phospho-D-ribosylamino)pyrimidin-4(3H)-one <=> 5-Amino-6-(5'-phosphoribosylamino)uracil. 2,5-Diamino-6-(5-phospho-D-ribosylamino)pyrimidin-4(3H)-one + H2O <=> 5-Amino-6-(5'-phosphoribosylamino)uracil + Ammonia (R03459, EC 3.5.4.26). Catalysed by diaminohydroxyphosphoribosylaminopyrimidine deaminase / 5-amino-6-(5-phosphoribosylamino)uracil reductase: CFP65_4758.
Step 3: 5-Amino-6-(5'-phosphoribosylamino)uracil <=> 5-Amino-6-(5'-phospho-D-ribitylamino)uracil. 5-Amino-6-(5'-phospho-D-ribitylamino)uracil + NADP+ <=> 5-Amino-6-(5'-phosphoribosylamino)uracil + NADPH + H+ (R03458, EC 1.1.1.193). Catalysed by diaminohydroxyphosphoribosylaminopyrimidine deaminase / 5-amino-6-(5-phosphoribosylamino)uracil reductase: CFP65_4758.
Step 4: 5-Amino-6-(5'-phospho-D-ribitylamino)uracil <=> 5-Amino-6-(1-D-ribitylamino)uracil. Reaction R07280.
Step 5: New starting compound: D-Ribulose 5-phosphate <=> L-3,4-Dihydroxybutan-2-one 4-phosphate. D-Ribulose 5-phosphate <=> L-3,4-Dihydroxybutan-2-one 4-phosphate + Formate (R07281, EC 4.1.99.12). Catalysed by 3,4-dihydroxy 2-butanone 4-phosphate synthase / GTP cyclohydrolase II: CFP65_0700.
Step 6: 5-Amino-6-(1-D-ribitylamino)uracil + L-3,4-Dihydroxybutan-2-one 4-phosphate <=> 6,7-Dimethyl-8-(D-ribityl)lumazine. 5-Amino-6-(1-D-ribitylamino)uracil + L-3,4-Dihydroxybutan-2-one 4-phosphate <=> 6,7-Dimethyl-8-(D-ribityl)lumazine + 2 H2O + Orthophosphate (R04457, EC 2.5.1.78). Catalysed by 6,7-dimethyl-8-ribityllumazine synthase: CFP65_0699.
Step 7: 6,7-Dimethyl-8-(D-ribityl)lumazine <=> Riboflavin. 2 6,7-Dimethyl-8-(D-ribityl)lumazine <=> Riboflavin + 5-Amino-6-(1-D-ribitylamino)uracil (R00066, EC 2.5.1.9). Catalysed by riboflavin synthase: CFP65_0702.
Step 8: Riboflavin <=> FMN. ATP + Riboflavin <=> ADP + FMN (R00549, EC 2.7.1.26). Catalysed by riboflavin kinase / FMN adenylyltransferase: CFP65_2452.
Step 9: FMN <=> FAD. ATP + FMN <=> Diphosphate + FAD (R00161, EC 2.7.7.2). Catalysed by riboflavin kinase / FMN adenylyltransferase: CFP65_2452.

[Lysine biosynthesis, DAP aminotransferase pathway, aspartate => lysine (module M00527, partly present)]
Step 1: L-Aspartate <=> 4-Phospho-L-aspartate. Reaction R00480 (CFP65_3522), as in step 1 of module M00018.
Step 2: 4-Phospho-L-aspartate <=> L-Aspartate 4-semialdehyde. Reaction R02291 (CFP65_1808, CFP65_3639), as in step 2 of module M00018.
Step 3: L-Aspartate 4-semialdehyde <=> (2S,4S)-4-Hydroxy-2,3,4,5-tetrahydrodipicolinate. L-Aspartate 4-semialdehyde + Pyruvate <=> (2S,4S)-4-Hydroxy-2,3,4,5-tetrahydrodipicolinate + H2O (R10147, EC 4.3.3.7). Catalysed by 4-hydroxy-tetrahydrodipicolinate synthase: CFP65_1809, CFP65_2435.
Step 4: (2S,4S)-4-Hydroxy-2,3,4,5-tetrahydrodipicolinate <=> 2,3,4,5-Tetrahydrodipicolinate. 2,3,4,5-Tetrahydrodipicolinate + NAD+ + H2O <=> (2S,4S)-4-Hydroxy-2,3,4,5-tetrahydrodipicolinate + NADH + H+ (R04198, EC 1.17.1.8). Catalysed by 4-hydroxy-tetrahydrodipicolinate reductase: CFP65_2438. Alternatively: 2,3,4,5-Tetrahydrodipicolinate + NADP+ + H2O <=> (2S,4S)-4-Hydroxy-2,3,4,5-tetrahydrodipicolinate + NADPH + H+ (R04199, EC 1.17.1.8). Catalysed by 4-hydroxy-tetrahydrodipicolinate reductase: CFP65_2438.
Step 5: 2,3,4,5-Tetrahydrodipicolinate <=> LL-2,6-Diaminoheptanedioate. Reaction R07613.
Step 6: LL-2,6-Diaminoheptanedioate <=> meso-2,6-Diaminoheptanedioate (R02735, EC 5.1.1.7). Catalysed by diaminopimelate epimerase: CFP65_5225.
Step 7: meso-2,6-Diaminoheptanedioate <=> L-Lysine. meso-2,6-Diaminoheptanedioate <=> L-Lysine + CO2 (R00451, EC 4.1.1.20). Catalysed by diaminopimelate decarboxylase: CFP65_3131, CFP65_4955.

[Shikimate pathway, phosphoenolpyruvate + erythrose-4P => chorismate (module M00022, partly present)]
Step 1: Phosphoenolpyruvate + D-Erythrose 4-phosphate <=> 2-Dehydro-3-deoxy-D-arabino-heptonate 7-phosphate. Phosphoenolpyruvate + D-Erythrose 4-phosphate + H2O <=> 2-Dehydro-3-deoxy-D-arabino-heptonate 7-phosphate + Orthophosphate (R01826, EC 2.5.1.54). Catalysed by 3-deoxy-7-phosphoheptulonate synthase: CFP65_1905, CFP65_3613, CFP65_4196, CFP65_4353.
Step 2: 2-Dehydro-3-deoxy-D-arabino-heptonate 7-phosphate <=> 3-Dehydroquinate. 2-Dehydro-3-deoxy-D-arabino-heptonate 7-phosphate <=> 3-Dehydroquinate + Orthophosphate (R03083, EC 4.2.3.4). Catalysed by 3-dehydroquinate synthase: CFP65_1046.
Step 3: 3-Dehydroquinate <=> 3-Dehydroshikimate. 3-Dehydroquinate <=> 3-Dehydroshikimate + H2O (R03084, EC 4.2.1.10). Catalysed by 3-dehydroquinate dehydratase II: CFP65_1045.
Step 4: 3-Dehydroshikimate <=> Shikimate. Reaction R02413.
Step 5: Shikimate <=> Shikimate 3-phosphate. ATP + Shikimate <=> ADP + Shikimate 3-phosphate (R02412, EC 2.7.1.71). Catalysed by shikimate kinase: CFP65_1047, CFP65_3608.
Step 6: Shikimate 3-phosphate <=> 5-O-(1-Carboxyvinyl)-3-phosphoshikimate. Phosphoenolpyruvate + Shikimate 3-phosphate <=> Orthophosphate + 5-O-(1-Carboxyvinyl)-3-phosphoshikimate (R03460, EC 2.5.1.19). Catalysed by 3-phosphoshikimate 1-carboxyvinyltransferase: CFP65_3597, CFP65_4877.
Step 7: 5-O-(1-Carboxyvinyl)-3-phosphoshikimate <=> Chorismate. 5-O-(1-Carboxyvinyl)-3-phosphoshikimate <=> Chorismate + Orthophosphate (R01714, EC 4.2.3.5). Catalysed by chorismate synthase: CFP65_1048.

[Tryptophan biosynthesis, chorismate => tryptophan (module M00023, partly present)]
Step 1: Chorismate <=> Anthranilate. Chorismate + Ammonia <=> Anthranilate + Pyruvate + H2O (R00985, EC 4.1.3.27). Catalysed by anthranilate synthase component I: CFP65_1766. Alternatively: Chorismate + L-Glutamine <=> Anthranilate + Pyruvate + L-Glutamate (R00986, EC 4.1.3.27). Catalysed by anthranilate synthase component I: CFP65_1766.
Step 2: Anthranilate <=> N-(5-Phospho-D-ribosyl)anthranilate. N-(5-Phospho-D-ribosyl)anthranilate + Diphosphate <=> Anthranilate + 5-Phospho-alpha-D-ribose 1-diphosphate (R01073, EC 2.4.2.18). Catalysed by anthranilate phosphoribosyltransferase: CFP65_1934, CFP65_5717.
Step 3: N-(5-Phospho-D-ribosyl)anthranilate <=> 1-(2-Carboxyphenylamino)-1-deoxy-D-ribulose 5-phosphate (R03509, EC 5.3.1.24). Catalysed by phosphoribosylanthranilate isomerase: CFP65_3389, CFP65_5720; phosphoribosyl isomerase A: CFP65_1774.
Step 4: 1-(2-Carboxyphenylamino)-1-deoxy-D-ribulose 5-phosphate <=> Indoleglycerol phosphate. 1-(2-Carboxyphenylamino)-1-deoxy-D-ribulose 5-phosphate <=> Indoleglycerol phosphate + CO2 + H2O (R03508, EC 4.1.1.48). Catalysed by indole-3-glycerol phosphate synthase: CFP65_1762.
Step 5: Indoleglycerol phosphate <=> L-Tryptophan. L-Serine + Indoleglycerol phosphate <=> L-Tryptophan + D-Glyceraldehyde 3-phosphate + H2O (R02722, EC 4.2.1.20). Catalysed by tryptophan synthase alpha chain: CFP65_1760, CFP65_5714; tryptophan synthase beta chain: CFP65_1761, CFP65_5715; tryptophan synthase beta chain: CFP65_5780.

[Glyoxylate cycle (module M00012, partly present)]
Step 1: Acetyl-CoA + Oxaloacetate <=> Citrate. Citrate + CoA <=> Acetyl-CoA + H2O + Oxaloacetate (R00351, EC 2.3.3.1). Catalysed by citrate synthase: CFP65_4425, CFP65_5310, CFP65_6759, CFP65_6760.
Step 2: Citrate <=> cis-Aconitate. Citrate <=> cis-Aconitate + H2O (R01325, EC 4.2.1.3). Catalysed by aconitate hydratase: CFP65_2408.
Step 3: cis-Aconitate <=> Isocitrate. Isocitrate <=> cis-Aconitate + H2O (R01900, EC 4.2.1.3). Catalysed by aconitate hydratase: CFP65_2408.
Step 4: Isocitrate <=> Glyoxylate. Reaction R00479.
Step 5: Acetyl-CoA + Glyoxylate <=> (S)-Malate. (S)-Malate + CoA <=> Acetyl-CoA + H2O + Glyoxylate (R00472, EC 2.3.3.9). Catalysed by malate synthase: CFP65_6300.
Step 6: (S)-Malate <=> Oxaloacetate. (S)-Malate + NAD+ <=> Oxaloacetate + NADH + H+ (R00342, EC 1.1.1.37). Catalysed by malate dehydrogenase: CFP65_2859.

[Trehalose biosynthesis, D-glucose-1P => trehalose (module M00565, partly present)]
Step 1: D-Glucose 1-phosphate <=> ADP-glucose. Reaction R00948.
Step 2: ADP-glucose <=> Amylose. Reaction R02421.
Step 3: Amylose <=> Starch (R02110, EC 2.4.1.18). Catalysed by 1,4-alpha-glucan branching enzyme: CFP65_5025.
Step 4: Starch <=> Maltodextrin. Starch + n H2O <=> (n+1) Maltodextrin (R11261, EC 3.2.1.68). Catalysed by isoamylase: CFP65_1685, CFP65_3237, CFP65_5034.
Step 5: Maltodextrin <=> 1-alpha-D-[(1->4)-alpha-D-Glucosyl](n-1)-alpha-D-glucopyranoside (R01824, EC 5.4.99.15). Catalysed by (1->4)-alpha-D-glucan 1-alpha-D-glucosylmutase: CFP65_1688.
Step 6: 1-alpha-D-[(1->4)-alpha-D-Glucosyl](n-1)-alpha-D-glucopyranoside <=> alpha,alpha-Trehalose. 1-alpha-D-[(1->4)-alpha-D-Glucosyl](n-1)-alpha-D-glucopyranoside + H2O <=> alpha,alpha-Trehalose + Maltodextrin (R11256, EC 3.2.1.141). Catalysed by maltooligosyltrehalose trehalohydrolase: CFP65_1689.

[Phenylalanine biosynthesis, chorismate => phenylpyruvate => phenylalanine (module M00024, partly present)]
Step 1: Chorismate <=> Prephenate (R01715, EC 5.4.99.5). Catalysed by chorismate mutase: CFP65_2564.
Step 2: Prephenate <=> Phenylpyruvate. Prephenate <=> Phenylpyruvate + H2O + CO2 (R01373, EC 4.2.1.51). Catalysed by prephenate dehydratase: CFP65_3985.
Step 3: Phenylpyruvate <=> L-Phenylalanine. L-Phenylalanine + 2-Oxoglutarate <=> Phenylpyruvate + L-Glutamate (R00694, EC 2.6.1.1, 2.6.1.9). Catalysed by aspartate aminotransferase: CFP65_2998; histidinol-phosphate aminotransferase: CFP65_1221, CFP65_1778, CFP65_3473, CFP65_3905, CFP65_5432, CFP65_5548.

[Ergothioneine biosynthesis, bacteria, histidine => ergothioneine (module M01062, partly present)]
Step 1: L-Glutamate + L-Cysteine => gamma-L-Glutamyl-L-cysteine. ATP + L-Glutamate + L-Cysteine <=> ADP + Orthophosphate + gamma-L-Glutamyl-L-cysteine (R00894, EC 6.3.2.2). Catalysed by glutamate---cysteine ligase: CFP65_6449.
Step 2: New starting compound: L-Histidine => Hercynine. L-Histidine + 3 S-Adenosyl-L-methionine + H+ <=> Hercynine + 3 S-Adenosyl-L-homocysteine (R01169, EC 2.1.1.44). Catalysed by L-histidine Nalpha-methyltransferase: CFP65_6446.
Step 3: gamma-L-Glutamyl-L-cysteine + Hercynine => gamma-L-Glutamyl-S-(hercyn-2-yl)-L-cysteine S-oxide. Hercynine + gamma-L-Glutamyl-L-cysteine + Oxygen <=> gamma-L-Glutamyl-S-(hercyn-2-yl)-L-cysteine S-oxide + H2O (R11013, EC 1.14.99.50). Catalysed by gamma-glutamyl hercynylcysteine S-oxide synthase: CFP65_6448.
Step 4: gamma-L-Glutamyl-S-(hercyn-2-yl)-L-cysteine S-oxide => S-(Hercyn-2-yl)-L-cysteine S-oxide. gamma-L-Glutamyl-S-(hercyn-2-yl)-L-cysteine S-oxide + H2O <=> S-(Hercyn-2-yl)-L-cysteine S-oxide + L-Glutamate (R11021, EC 3.5.1.118). Catalysed by gamma-glutamyl hercynylcysteine S-oxide hydrolase: CFP65_6447.
Step 5: S-(Hercyn-2-yl)-L-cysteine S-oxide => Ergothioneine. Reaction R11023.

[Further reactions]
  Malonyl-CoA <=> 3,5,7,9,11,13,15-Heptaoxo-hexadecanoyl-[acp]. 8 Malonyl-CoA + Acyl-carrier protein <=> 3,5,7,9,11,13,15-Heptaoxo-hexadecanoyl-[acp] + 8 CO2 + 8 CoA (R09258, EC 2.3.1.-). Catalysed by minimal PKS ketosynthase (KS/KS alpha): CFP65_4148; minimal PKS chain-length factor (CLF/KS beta): CFP65_4149; minimal PKS acyl carrier protein: CFP65_4142.
  3,5,7,9,11,13,15-Heptaoxo-hexadecanoyl-[acp] <=> 7,9,12-Octaketide intermediate 1 (R09259). Catalysed by minimal PKS ketosynthase (KS/KS alpha): CFP65_4148; minimal PKS chain-length factor (CLF/KS beta): CFP65_4149; minimal PKS acyl carrier protein: CFP65_4142.
  Malonamoyl-[acyl-carrier protein] + Malonyl-CoA <=> 18-Carbamoyl-3,5,7,9,11,13,15,17-octaoxooctadecanoyl-[acp]. Malonamoyl-[acyl-carrier protein] + 8 Malonyl-CoA <=> 18-Carbamoyl-3,5,7,9,11,13,15,17-octaoxooctadecanoyl-[acp] + 8 CO2 + 8 CoA (R11516, EC 2.3.1.260). Catalysed by minimal PKS ketosynthase (KS/KS alpha): CFP65_4148; minimal PKS chain-length factor (CLF/KS beta): CFP65_4149; minimal PKS acyl carrier protein: CFP65_4142.
